One subsystem of EMBL GEMs bacterium SIT6, a genome-scale metabolic model of bacterium SIT6: 7 reactions and 8 genes.
The model file names no subsystems; reactions are grouped by the subsystem or pathway that their identifiers have in BiGG, VMH, KEGG or MetaCyc, so a group may be only a fragment of its pathway.

reaction | equation | compartment | EC | gene rule | PMID
3-hydroxyacyl-CoA dehydratase (3-hydroxyisobutyryl-CoA) (mitochondria) | H2O + 2-Methylprop-2-enoyl-CoA → (S)-3-Hydroxyisobutyryl-CoA | cytosol | 4.2.1.17 | - | -
2 Methylprop 2 enoyl CoA  2 Methylbut 2 enoyl CoA | H2O + Trans-2-Methylbut-2-enoyl-CoA ⇌ (S)-3-Hydroxy-2-methylbutyryl-CoA | cytosol | 4.2.1.17 | WP_062352451.1 or WP_062355308.1 | -
3 hydroxyacyl CoA dehydrogenase  2 Methylacetoacetyl CoA | Nicotinamide adenine dinucleotide + (S)-3-Hydroxy-2-methylbutyryl-CoA ⇌ H+ + Nicotinamide adenine dinucleotide - reduced + 2-Methyl-3-acetoacetyl-CoA | cytosol | 1.1.1.35 | WP_062354484.1 | -
2-Methylacetyl-CoA thiolase | Coenzyme A + 2-Methyl-3-acetoacetyl-CoA → Acetyl-CoA + Propanoyl-CoA | cytosol | 2.3.1.9 | WP_062354487.1 | -
2-oxoisovalerate dehydrogenase (acylating; 4-methyl-2-oxopentaoate) | 4-Methyl-2-oxopentanoate + Coenzyme A + Nicotinamide adenine dinucleotide → CO2 + Nicotinamide adenine dinucleotide - reduced + Isovaleryl-CoA | cytosol | 1.2.1.25 | WP_062356024.1 and WP_062356026.1 and WP_062356028.1 and WP_062356031.1 | -
2-oxoisovalerate dehydrogenase (acylating; 3-methyl-2-oxobutanoate) | 3-Methyl-2-oxobutanoate + Coenzyme A + Nicotinamide adenine dinucleotide → CO2 + Nicotinamide adenine dinucleotide - reduced + Isobutyryl-CoA | cytosol | 1.2.1.25 | WP_062356024.1 and WP_062356026.1 and WP_062356028.1 and WP_062356031.1 | -
2-oxoisovalerate dehydrogenase (acylating; 3-methyl-2-oxopentanoate) | (S)-3-Methyl-2-oxopentanoate + Coenzyme A + Nicotinamide adenine dinucleotide → CO2 + Nicotinamide adenine dinucleotide - reduced + 2-Methylbutanoyl-CoA | cytosol | 1.2.1.25 | WP_062356024.1 and WP_062356026.1 and WP_062356028.1 and WP_062356031.1 | -

Genes: WP_062352451.1, WP_062355308.1, WP_062354484.1, WP_062354487.1, WP_062356024.1, WP_062356026.1, WP_062356028.1, WP_062356031.1

Subsystem: Valine, leucine and isoleucine degradation